DF (cumbof/muODE): D-phenylglycine degradation
Organism: an organism or community that the file does not name
6 reactions and 1 gene.

1. 4-hydroxybenzaldehyde:NAD+ oxidoreductase, EC 1.2.1.28
   H2O + NAD + p-Hydroxybenzaldehyde <-> 2 H+ + NADH + 4-Hydroxybenzoate  (cytosol)

2. Benzaldehyde:NAD+ oxidoreductase, EC 1.2.1.28
   H2O + NAD + Benzaldehyde <-> 2 H+ + NADH + Benzoate  (cytosol)
   Genes: CP102279_1_632

3. p-Methylbenzaldehyde:NADP+ oxidoreductase, EC 1.2.1.7
   H2O + NADP + p-Tolualdehyde <-> 2 H+ + NADPH + Toluate  (cytosol)
   Genes: CP102279_1_632

4. rxn03934, EC 1.2.1.7
   H2O + NADP + o-Tolualdehyde <-> 2 H+ + NADPH + o-Toluate  (cytosol)
   Genes: CP102279_1_632

5. rxn03935, EC 1.2.1.7
   H2O + NADP + m-Tolualdehyde <-> 2 H+ + NADPH + m-toluate  (cytosol)
   Genes: CP102279_1_632

6. 3-hydroxybenzaldehyde:NAD+ oxidoreductase, EC 1.2.1.28
   H2O + NAD + 3-Hydroxybenzaldehyde <-> 2 H+ + NADH + 3-Hydroxybenzoate  (cytosol)